SRR9205747.asm1 (Gibbons-Lab/2021_microbiome_course_data): ATP-driven transport
Organism: an organism or community that the file does not name
10 reactions and 7 genes.
The model file names no subsystems; reactions are grouped by the subsystem or pathway that their identifiers have in BiGG, VMH, KEGG or MetaCyc, so a group may be only a fragment of its pathway.

1. L-arginine transport via ABC system (ARGabc), EC 3.6.3.21
   L-Arginine [extracellular space] + ATP [cytosol] + H2O [cytosol] → ADP [cytosol] + L-Arginine [cytosol] + H+ [cytosol] + Phosphate [cytosol]
   Genes: k141_0_22 or k141_62_156 or k141_77_293 or k141_89_37

2. L-asparagine transport via ABC system (ASNabc)
   L-Asparagine [extracellular space] + ATP [cytosol] + H2O [cytosol] → ADP [cytosol] + L-Asparagine [cytosol] + H+ [cytosol] + Phosphate [cytosol]
   Genes: k141_0_22 or k141_62_156 or k141_89_37

3. Glycine transport via ABC system (GLYabc)
   ATP [cytosol] + Glycine [extracellular space] + H2O [cytosol] → ADP [cytosol] + Glycine [cytosol] + H+ [cytosol] + Phosphate [cytosol]
   Genes: k141_0_22 or k141_62_156 or k141_89_37

4. L-lysine transport via ABC system (LYSabc), EC 3.6.3.21
   ATP [cytosol] + H2O [cytosol] + L-Lysine [extracellular space] → ADP [cytosol] + H+ [cytosol] + L-Lysine [cytosol] + Phosphate [cytosol]
   Genes: k141_0_22 or k141_62_156 or k141_89_37

5. NAabc
   ATP [cytosol] + H2O [cytosol] + Sodium [extracellular space] → ADP [cytosol] + H+ [cytosol] + Sodium [cytosol] + Phosphate [cytosol]
   Genes: k141_88_30 or k141_89_71

6. PHEabc
   ATP [cytosol] + H2O [cytosol] + L-Phenylalanine [extracellular space] → ADP [cytosol] + H+ [cytosol] + L-Phenylalanine [cytosol] + Phosphate [cytosol]
   Genes: k141_0_22 or k141_62_156 or k141_89_37

7. L-serine transport via ABC system (SERabc)
   ATP [cytosol] + H2O [cytosol] + L-Serine [extracellular space] → ADP [cytosol] + H+ [cytosol] + Phosphate [cytosol] + L-Serine [cytosol]
   Genes: k141_0_22 or k141_62_156 or k141_89_37

8. L-threonine transport via ABC system (THRabc)
   ATP [cytosol] + H2O [cytosol] + L-Threonine [extracellular space] → ADP [cytosol] + H+ [cytosol] + Phosphate [cytosol] + L-Threonine [cytosol]
   Genes: k141_0_22 or k141_62_156 or k141_89_37 or k141_97_324

9. TRPabc
   ATP [cytosol] + H2O [cytosol] + L-Tryptophan [extracellular space] → ADP [cytosol] + H+ [cytosol] + Phosphate [cytosol] + L-Tryptophan [cytosol]
   Genes: k141_0_22 or k141_62_156 or k141_89_37

10. TYRabc
   ATP [cytosol] + H2O [cytosol] + L-Tyrosine [extracellular space] → ADP [cytosol] + H+ [cytosol] + Phosphate [cytosol] + L-Tyrosine [cytosol]
   Genes: k141_0_22 or k141_62_156 or k141_89_37